One subsystem of Achromobacter xylosoxidans GCF_001654705.1 (cristalzucsd/Achromobacter_xylosoxidans), a genome-scale metabolic model of Achromobacter xylosoxidans: 188 reactions and 153 genes (part 1 of 2).
The model file names no subsystems; reactions are grouped by the subsystem or pathway that their identifiers have in BiGG, VMH, KEGG or MetaCyc, so a group may be only a fragment of its pathway.

1. 3,4-Dihydroxy-2-butanone-4-phosphate synthase, EC 4.1.99.12
   D-Ribulose 5-phosphate → H+ + 3,4-dihydroxy-2-butanone 4-phosphate + Formate  (cytoplasm)
   Genes: G_WP_049076118__46__1 [WP_049076118.1] or G_WP_064523348__46__1 [WP_064523348.1]

2. Riboflavin synthase, EC 2.5.1.9, 2.5.1.78
   4-(1-D-Ribitylamino)-5-aminouracil + 3,4-dihydroxy-2-butanone 4-phosphate → 6,7-Dimethyl-8-(1-D-ribityl)lumazine + Phosphate + 2 H2O  (cytoplasm)
   Genes: G_WP_054504104__46__1 [WP_054504104.1] or ribH [WP_006391339.1]

3. Riboflavin synthase, EC 2.5.1.9
   2 6,7-Dimethyl-8-(1-D-ribityl)lumazine → 4-(1-D-Ribitylamino)-5-aminouracil + Riboflavin  (cytoplasm)
   Genes: G_WP_054504104__46__1 [WP_054504104.1]

4. Riboflavin kinase, EC 2.7.1.26
   ATP + Riboflavin → H+ + ADP + FMN  (cytoplasm)
   Genes: G_WP_064526396__46__1 [WP_064526396.1]

5. FMN adenylyltransferase, EC 2.7.7.2
   H+ + ATP + FMN → Diphosphate + FAD  (cytoplasm)
   Genes: G_WP_064526396__46__1 [WP_064526396.1]

6. FMN reductase, EC 1.5.1.41, 1.5.1.42, 1.5.1.36, 1.5.1.39, 1.5.1.-
   H+ + FMN + NADH → NAD+ + Reduced FMN  (cytoplasm)
   Genes: G_WP_054503931__46__1 [WP_054503931.1] or G_WP_054419216__46__1 [WP_054419216.1]

7. FMN reductase, EC 1.5.1.38, 1.5.1.39, 1.5.1.-
   H+ + FMN + NADPH → NADP+ + Reduced FMN  (cytoplasm)
   Genes: G_WP_054419216__46__1 [WP_054419216.1]

8. Flavin reductase, EC 1.5.1.41, 1.5.1.30
   H+ + Riboflavin + NADPH → NADP+ + Reduced riboflavin  (cytoplasm)
   Genes: G_WP_054503931__46__1 [WP_054503931.1] or G_WP_064528733__46__1 [WP_064528733.1]

9. Flavin reductase (NAD), EC 1.5.1.41, 1.5.1.36
   H+ + Riboflavin + NADH → NAD+ + Reduced riboflavin  (cytoplasm)
   Genes: G_WP_054503931__46__1 [WP_054503931.1]

10. Glutathione oxidoreductase, EC 1.8.1.7
   H+ + NADPH + Oxidized glutathione ⇌ 2 Reduced glutathione + NADP+  (cytoplasm)
   Genes: G_WP_064526332__46__1 [WP_064526332.1]

11. Formaldehyde glutathione ligase (spontaneous), EC 4.4.1.22
   Reduced glutathione + Formaldehyde ⇌ Hydroxymethylglutathione  (cytoplasm)
   Genes: none (spontaneous)

12. Formaldehyde dehydrogenase, EC 1.1.1.284
   NAD+ + Hydroxymethylglutathione ⇌ H+ + S-Formylglutathione + NADH  (cytoplasm)
   Genes: G_WP_054503674__46__1 [WP_054503674.1]

13. S-Formylglutathione hydralase, EC 3.1.2.12
   H2O + S-Formylglutathione → H+ + Reduced glutathione + Formate  (cytoplasm)
   Genes: G_WP_064524559__46__1 [WP_064524559.1] or G_WP_064524559__46__1 [WP_064524559.1]

14. Hydroxymethylpyrimidine kinase (ATP), EC 2.7.1.49
   ATP + 4-Amino-5-hydroxymethyl-2-methylpyrimidine → H+ + 4-Amino-2-methyl-5-phosphomethylpyrimidine + ADP  (cytoplasm)
   Genes: G_WP_020925371__46__1 [WP_020925371.1] or G_WP_049071080__46__1 [WP_049071080.1]

15. Phosphomethylpyrimidine kinase, EC 2.7.4.7
   4-Amino-2-methyl-5-phosphomethylpyrimidine + ATP → ADP + 2-Methyl-4-amino-5-hydroxymethylpyrimidine diphosphate  (cytoplasm)
   Genes: G_WP_020925371__46__1 [WP_020925371.1] or G_WP_049071080__46__1 [WP_049071080.1]

16. Thiamine-phosphate diphosphorylase, EC 2.5.1.3
   H+ + 2-Methyl-4-amino-5-hydroxymethylpyrimidine diphosphate + 4-Methyl-5-(2-phosphoethyl)-thiazole → Diphosphate + Thiamin monophosphate  (cytoplasm)
   Genes: G_WP_054419377__46__1 [WP_054419377.1]

17. Thiamine-phosphate kinase, EC 2.7.4.16
   ATP + Thiamin monophosphate → Thiamine diphosphate + ADP  (cytoplasm)
   Genes: G_WP_064525817__46__1 [WP_064525817.1]

18. 2-Methyl-4-amino-5-hydroxymethylpyrimidine diphosphatase
   H2O + 2-Methyl-4-amino-5-hydroxymethylpyrimidine diphosphate → H+ + 4-Amino-2-methyl-5-phosphomethylpyrimidine + Phosphate  (cytoplasm)
   Genes: G_WP_064527988__46__1 [WP_064527988.1]

19. NAD kinase, EC 2.7.1.23
   NAD+ + ATP → H+ + ADP + NADP+  (cytoplasm)
   Genes: G_WP_054501739__46__1 [WP_054501739.1]

20. Isochorismate synthase, EC 5.4.4.2
   Chorismate → Isochorismate  (cytoplasm)
   Genes: G_WP_054501809__46__1 [WP_054501809.1]

21. Isochorismatase, EC 3.3.2.1
   Isochorismate + H2O → Pyruvate + 2,3-Dihydro-2,3-dihydroxybenzoate  (cytoplasm)
   Genes: G_WP_064527938__46__1 [WP_064527938.1] or G_WP_064522723__46__1 [WP_064522723.1] or G_WP_064527788__46__1 [WP_064527788.1]

22. 1-deoxy-D-xylulose 5-phosphate synthase, EC 2.2.1.7
   H+ + Glyceraldehyde 3-phosphate + Pyruvate → 1-deoxy-D-xylulose 5-phosphate + CO2  (cytoplasm)
   Genes: G_WP_064526887__46__1 [WP_064526887.1]

23. Thiazole phosphate synthesis
   IscS with bound sulfur + H+ + 1-deoxy-D-xylulose 5-phosphate + ATP + Dehydroglycine + NADPH → Diphosphate + NADP+ + 2 H2O + 4-Methyl-5-(2-phosphoethyl)-thiazole + AMP + IscS sulfur acceptor protein + CO2  (cytoplasm)
   Genes: G_WP_049073188__46__1 [WP_049073188.1] and G_WP_054500442__46__1 [WP_054500442.1]

24. ISC Cysteine desulfuration
   L-Cysteine + IscS sulfur acceptor protein → IscS with bound sulfur + L-Alanine  (cytoplasm)
   Genes: G_WP_049073188__46__1 [WP_049073188.1]

25. Alanine transaminase
   Pyridoxal 5'-phosphate + L-Alanine → Pyridoxamine 5'-phosphate + Pyruvate  (cytoplasm)
   Genes: G_WP_064527383__46__1 [WP_064527383.1] or G_WP_054501531__46__1 [WP_054501531.1] or G_WP_049071180__46__1 [WP_049071180.1]

26. Pyridoxamine 5'-phosphate oxidase, EC 1.4.3.5
   O2 + Pyridoxamine 5'-phosphate + H2O → Pyridoxal 5'-phosphate + Ammonium + Hydrogen peroxide  (cytoplasm)
   Genes: G_WP_049071573__46__1 [WP_049071573.1]

27. D-alanine transaminase
   Pyridoxal 5'-phosphate + D-Alanine → Pyridoxamine 5'-phosphate + Pyruvate  (cytoplasm)
   Genes: G_WP_049071180__46__1 [WP_049071180.1] or G_WP_064527383__46__1 [WP_064527383.1] or G_WP_054501531__46__1 [WP_054501531.1]

28. Hypothetical enyme, EC 3.1.3.74
   Pyridoxamine 5'-phosphate + H2O → Pyridoxamine + Phosphate  (cytoplasm)
   Genes: G_WP_054500387__46__1 [WP_054500387.1]

29. Pyridoxamine kinase, EC 2.7.1.35
   Pyridoxamine + ATP → H+ + ADP + Pyridoxamine 5'-phosphate  (cytoplasm)
   Genes: G_WP_064528637__46__1 [WP_064528637.1]

30. Pyridoxal 5-phosphate phosphatase, EC 3.1.3.74
   Pyridoxal 5'-phosphate + H2O → Phosphate + Pyridoxal  (cytoplasm)
   Genes: G_WP_054500387__46__1 [WP_054500387.1]

31. Pyridoxal kinase, EC 2.7.1.35
   ATP + Pyridoxal → Pyridoxal 5'-phosphate + H+ + ADP  (cytoplasm)
   Genes: G_WP_064528637__46__1 [WP_064528637.1]

32. 8-amino-7-oxononanoate synthase, EC 2.3.1.47
   Pimeloyl-[acyl-carrier protein] + L-Alanine → 8-Amino-7-oxononanoate + CO2 + Acyl carrier protein  (cytoplasm)
   Genes: G_WP_064523526__46__1 [WP_064523526.1]

33. Adenosylmethionine-8-amino-7-oxononanoate transaminase, EC 2.6.1.62
   S-Adenosyl-L-methionine + 8-Amino-7-oxononanoate ⇌ 7,8-Diaminononanoate + S-Adenosyl-4-methylthio-2-oxobutanoate  (cytoplasm)
   Genes: G_WP_064523530__46__1 [WP_064523530.1]

34. Dethiobiotin synthase, EC 6.3.3.3
   ATP + 7,8-Diaminononanoate + CO2 → 3 H+ + ADP + Phosphate + Dethiobiotin  (cytoplasm)
   Genes: G_WP_054416401__46__1 [WP_054416401.1]

35. Biotin synthase
   S-Adenosyl-L-methionine + [2Fe-2S] iron-sulfur cluster + Dethiobiotin → H+ + L-Methionine + 5'-Deoxyadenosine + [2Fe-1S] desulfurated iron-sulfur cluster + Biotin  (cytoplasm)
   Genes: G_WP_054500971__46__1 [WP_054500971.1]

36. ISC [2Fe-2S] regeneration
   IscS with bound sulfur + [2Fe-1S] desulfurated iron-sulfur cluster + IscU scaffold protein → IscU with bound [2Fe-2S] cluster + 4 H+ + IscS sulfur acceptor protein  (cytoplasm)
   Genes: G_WP_049073188__46__1 [WP_049073188.1] and iscU [WP_006386173.1]

37. ISC [2Fe-2S] Synthesis II
   IscU with bound [2Fe-2S] cluster + 2 IscS with bound sulfur + FADH2 + 2 Fe2+ → 6 H+ + IscU with two bound [2Fe-2S] clusters + 2 IscS sulfur acceptor protein + FAD  (cytoplasm)
   Genes: G_WP_049073188__46__1 [WP_049073188.1] and iscU [WP_006386173.1]

38. ISC [4Fe-4S] Reduction
   2 H+ + FADH2 + IscU with two bound [2Fe-2S] clusters → IscU with bound [4Fe-4S] cluster + FAD  (cytoplasm)
   Genes: iscU [WP_006386173.1]

39. ISC [4Fe-4S] Transfer
   4 H+ + IscU with bound [4Fe-4S] cluster → IscU scaffold protein + [4Fe-4S] iron-sulfur cluster  (cytoplasm)
   Genes: iscA [WP_006386172.1] and iscU [WP_006386173.1]

40. Iron-sulfur cluster damage (peroxide, spontaneous)
   2 H+ + Hydrogen peroxide + 2 [4Fe-4S] iron-sulfur cluster → 2 Iron (Fe3+) + 2 H2O + 2 [3Fe-4S] damaged iron-sulfur cluster  (cytoplasm)
   Genes: none (spontaneous)

41. Iron-sulfur cluster repair
   Fe2+ + [3Fe-4S] damaged iron-sulfur cluster → [4Fe-4S] iron-sulfur cluster  (cytoplasm)

42. Iron-sulfur cluster damage (nitrous oxide, spontaneous)
   2 H+ + 2 Nitric oxide + 2 [4Fe-4S] iron-sulfur cluster → Nitrous oxide + 2 Iron (Fe3+) + H2O + 2 [3Fe-4S] damaged iron-sulfur cluster  (cytoplasm)
   Genes: none (spontaneous)

43. Fe(III) reduction
   FADH2 + 2 Iron (Fe3+) → 2 H+ + 2 Fe2+ + FAD  (cytoplasm)
   Genes: G_WP_054503931__46__1 [WP_054503931.1]

44. Ferrochelatase, EC 4.99.1.1
   Protoporphyrin + Fe2+ → 2 H+ + Protoheme  (cytoplasm)
   Genes: G_WP_054419546__46__1 [WP_054419546.1]

45. Heme O synthase, EC 2.5.1.-
   Farnesyl diphosphate + H2O + Protoheme → Diphosphate + Heme O  (cytoplasm)
   Genes: G_WP_006392377__46__1 [WP_006392377.1]

46. ISC [2Fe-2S] Synthesis
   2 IscS with bound sulfur + FADH2 + 2 Fe2+ + IscU scaffold protein → IscU with bound [2Fe-2S] cluster + 6 H+ + 2 IscS sulfur acceptor protein + FAD  (cytoplasm)
   Genes: G_WP_049073188__46__1 [WP_049073188.1] and iscU [WP_006386173.1]

47. ISC [2Fe-2S] Transfer
   IscU with bound [2Fe-2S] cluster + 4 H+ → [2Fe-2S] iron-sulfur cluster + IscU scaffold protein  (cytoplasm)
   Genes: iscA [WP_006386172.1] and iscU [WP_006386173.1]

48. Sirohydrochlorin ferrochelatase, EC 4.99.1.4
   Fe2+ + Sirohydrochlorin → 3 H+ + Siroheme  (cytoplasm)
   Genes: G_WP_064528211__46__1 [WP_064528211.1]

49. Lipoate synthase
   Octanoate (protein bound) + H+ + NAD+ + 2 S-Adenosyl-L-methionine + [4Fe-4S] iron-sulfur cluster → 2 L-Methionine + 2 5'-Deoxyadenosine + 2 Fe2+ + Lipoate (protein bound) + [2Fe-2S] iron-sulfur cluster + NADH  (cytoplasm)
   Genes: G_WP_054418514__46__1 [WP_054418514.1]

50. 5'-deoxyadenosine nuclosidase
   5'-Deoxyadenosine + H2O → 5'-deoxyribose + Adenine  (cytoplasm)

51. SUF [2Fe-2S] regeneration
   SufSE with bound sulfur + ATP + H2O + [2Fe-1S] desulfurated iron-sulfur cluster + SufBCD scaffold complex → 5 H+ + SufBCD with bound [2Fe-2S] cluster + ADP + Phosphate + SufSE sulfur acceptor complex  (cytoplasm)
   Genes: G_WP_054500918__46__1 [WP_054500918.1]

52. SUF [2Fe-2S] Transfer
   4 H+ + SufBCD with bound [2Fe-2S] cluster → SufBCD scaffold complex + [2Fe-2S] iron-sulfur cluster  (cytoplasm)
   Genes: iscA [WP_006386172.1]

53. SUF Cysteine desulfuration
   L-Cysteine + SufSE sulfur acceptor complex → SufSE with bound sulfur + L-Alanine  (cytoplasm)
   Genes: G_WP_054501382__46__1 [WP_054501382.1]

54. MoaD sulfuration (nadh, assumed)
   IscS with bound sulfur + MoaD Protein with bound AMP + NADH → NAD+ + MoaD Protein with thiocarboxylate + AMP + IscS sulfur acceptor protein  (cytoplasm)
   Genes: I6I48_RS30510 [WP_006386671.1] and G_WP_049073188__46__1 [WP_049073188.1]

55. Molybdopterin synthase
   Cyclic pyranopterin monophosphate + Copper + 2 MoaD Protein with thiocarboxylate → 5 H+ + Molybdopterin + 2 MoaD Protein with carboxylate  (cytoplasm)
   Genes: G_WP_064525568__46__1 [WP_064525568.1]

56. Molybdopterin synthase sulfurylase
   H+ + ATP + MoaD Protein with carboxylate → MoaD Protein with bound AMP + Diphosphate  (cytoplasm)
   Genes: G_WP_054500442__46__1 [WP_054500442.1]

57. Molybdopterin adenylyltransferase, EC 2.7.7.75
   H+ + Molybdopterin + ATP → Adenylated molybdopterin + Diphosphate  (cytoplasm)
   Genes: G_WP_054501020__46__1 [WP_054501020.1]

58. Molybdenum cofactor synthase
   2 H+ + Adenylated molybdopterin + Molybdate → Copper + H2O + AMP + Molybdenum cofactor  (cytoplasm)
   Genes: G_WP_064527959__46__1 [WP_064527959.1]

59. Bis-molybdenum cofactor synthase
   Adenylated molybdopterin + Molybdenum cofactor → Bis-molybdenum cofactor + Copper + AMP  (cytoplasm)
   Genes: G_WP_064527959__46__1 [WP_064527959.1]

60. Bis-molybdopterin guanine dinucleotide synthase (single GDP)
   H+ + Bis-molybdenum cofactor + GTP → Bis-molybdopterin mono-guanine dinucleotide + Diphosphate  (cytoplasm)
   Genes: (mobB [WP_026384272.1] and G_WP_081273640__46__1 [WP_081273640.1]) or G_WP_081273640__46__1 [WP_081273640.1]

61. Bis-molybdopterin guanine dinucleotide synthase
   H+ + Bis-molybdopterin mono-guanine dinucleotide + GTP → Bis-molybdopterin guanine dinucleotide + Diphosphate  (cytoplasm)
   Genes: (mobB [WP_026384272.1] and G_WP_081273640__46__1 [WP_081273640.1]) or G_WP_081273640__46__1 [WP_081273640.1]

62. Molybdopterin cytidine dinucleotide synthase
   H+ + CTP + Molybdenum cofactor → Diphosphate + Molybdopterin cytosine dinucleotide  (cytoplasm)
   Genes: G_WP_064528896__46__1 [WP_064528896.1]

63. Molybdopterin guanine dinucleotide synthase
   H+ + GTP + Molybdenum cofactor → Molybdopterin guanine dinucleotide + Diphosphate  (cytoplasm)
   Genes: (mobB [WP_026384272.1] and G_WP_081273640__46__1 [WP_081273640.1]) or G_WP_081273640__46__1 [WP_081273640.1]

64. Tungsten pterin cofactor synthase
   2 H+ + Adenylated molybdopterin + Tungstate → Tungsten binding cofactor + Copper + H2O + AMP  (cytoplasm)
   Genes: G_WP_064527959__46__1 [WP_064527959.1]

65. Tungsten bispterin cofactor synthase
   Tungsten binding cofactor + Adenylated molybdopterin → Tungsten bispterin cofactor + Copper + AMP  (cytoplasm)
   Genes: G_WP_064527959__46__1 [WP_064527959.1]

66. Tungsten bispterin guanine dinucleotide synthase (single GDP)
   H+ + Tungsten bispterin cofactor + GTP → Diphosphate + Tungsten bispterin cofactor mono-guanine dinucleotide  (cytoplasm)
   Genes: (mobB [WP_026384272.1] and G_WP_081273640__46__1 [WP_081273640.1]) or G_WP_081273640__46__1 [WP_081273640.1]

67. Tungsten bispterin guanine dinucleotide synthase
   H+ + Tungsten bispterin cofactor mono-guanine dinucleotide + GTP → Tungsten bispterin cofactor guanine dinucleotide + Diphosphate  (cytoplasm)
   Genes: (mobB [WP_026384272.1] and G_WP_081273640__46__1 [WP_081273640.1]) or G_WP_081273640__46__1 [WP_081273640.1]

68. Pyridoxine 5'-phosphate synthase
   NAD+ + O-Phospho-4-hydroxy-L-threonine + 1-deoxy-D-xylulose 5-phosphate → H+ + Phosphate + Pyridoxine 5'-phosphate + 2 H2O + NADH + CO2  (cytoplasm)
   Genes: G_WP_081273564__46__1 [WP_081273564.1] and G_WP_054503224__46__1 [WP_054503224.1]

69. Pyridoxine 5'-phosphate oxidase (anaerboic
   NAD+ + Pyridoxine 5'-phosphate → Pyridoxal 5'-phosphate + H+ + NADH  (cytoplasm)

70. Pyridoxine 5'-phosphate oxidase, EC 1.4.3.5
   O2 + Pyridoxine 5'-phosphate → Pyridoxal 5'-phosphate + Hydrogen peroxide  (cytoplasm)
   Genes: G_WP_049071573__46__1 [WP_049071573.1]

71. Pyridoxine 5-phosphate phosphatase, EC 3.1.3.74
   Pyridoxine 5'-phosphate + H2O → Pyridoxine + Phosphate  (cytoplasm)
   Genes: G_WP_054500387__46__1 [WP_054500387.1]

72. Pyridoxine kinase, EC 2.7.1.35
   Pyridoxine + ATP → H+ + ADP + Pyridoxine 5'-phosphate  (cytoplasm)
   Genes: G_WP_064528637__46__1 [WP_064528637.1]

73. 1-deoxy-D-xylulose reductoisomerase, EC 1.1.1.267
   H+ + 1-deoxy-D-xylulose 5-phosphate + NADPH → 2-C-methyl-D-erythritol 4-phosphate + NADP+  (cytoplasm)
   Genes: G_WP_054502812__46__1 [WP_054502812.1]

74. 2-C-methyl-D-erythritol 4-phosphate cytidylyltransferase, EC 2.7.7.60
   H+ + CTP + 2-C-methyl-D-erythritol 4-phosphate → 4-(cytidine 5'-diphospho)-2-C-methyl-D-erythritol + Diphosphate  (cytoplasm)
   Genes: G_WP_054501598__46__1 [WP_054501598.1]

75. 4-(cytidine 5'-diphospho)-2-C-methyl-D-erythritol kinase, EC 2.7.1.148
   4-(cytidine 5'-diphospho)-2-C-methyl-D-erythritol + ATP → H+ + 2-phospho-4-(cytidine 5'-diphospho)-2-C-methyl-D-erythritol + ADP  (cytoplasm)
   Genes: G_WP_064528548__46__1 [WP_064528548.1]

76. 2-C-methyl-D-erythritol 2,4-cyclodiphosphate synthase, EC 4.6.1.12
   2-phospho-4-(cytidine 5'-diphospho)-2-C-methyl-D-erythritol → 2-C-methyl-D-erythritol 2,4-cyclodiphosphate + CMP  (cytoplasm)
   Genes: G_WP_064525979__46__1 [WP_064525979.1]

77. 2C-methyl-D-erythritol 2,4 cyclodiphosphate dehydratase
   2 Flavodoxin reduced + H+ + 2-C-methyl-D-erythritol 2,4-cyclodiphosphate → H2O + 2 Flavodoxin semi oxidized + 1-hydroxy-2-methyl-2-(E)-butenyl 4-diphosphate  (cytoplasm)
   Genes: G_WP_054503921__46__1 [WP_054503921.1]

78. 1-hydroxy-2-methyl-2-(E)-butenyl 4-diphosphate reductase (dmpp), EC 1.17.1.2
   H+ + 1-hydroxy-2-methyl-2-(E)-butenyl 4-diphosphate + NADH → NAD+ + H2O + Dimethylallyl diphosphate  (cytoplasm)
   Genes: G_WP_054501424__46__1 [WP_054501424.1]

79. Dimethylallyltranstransferase, EC 2.5.1.1
   Isopentenyl diphosphate + Dimethylallyl diphosphate → Geranyl diphosphate + Diphosphate  (cytoplasm)
   Genes: G_WP_054501391__46__1 [WP_054501391.1] or G_WP_054500450__46__1 [WP_054500450.1]

80. Geranyltranstransferase, EC 2.5.1.10
   Geranyl diphosphate + Isopentenyl diphosphate → Diphosphate + Farnesyl diphosphate  (cytoplasm)
   Genes: G_WP_054501391__46__1 [WP_054501391.1]

81. Undecaprenyl diphosphate synthase, EC 2.5.1.31
   Farnesyl diphosphate + 8 Isopentenyl diphosphate → 8 Diphosphate + Undecaprenyl diphosphate  (cytoplasm)
   Genes: G_WP_054502814__46__1 [WP_054502814.1]

82. Octaprenyl pyrophosphate synthase, EC 2.5.1.90
   Farnesyl diphosphate + 5 Isopentenyl diphosphate → All-trans-Octaprenyl diphosphate + 5 Diphosphate  (cytoplasm)
   Genes: G_WP_054500450__46__1 [WP_054500450.1]

83. Hydroxybenzoate octaprenyltransferase, EC 2.5.1.39
   4-Hydroxybenzoate + All-trans-Octaprenyl diphosphate → Diphosphate + 3-Octaprenyl-4-hydroxybenzoate  (cytoplasm)
   Genes: G_WP_054500264__46__1 [WP_054500264.1]

84. Octaprenyl-hydroxybenzoate decarboxylase, EC 4.1.1.98
   H+ + 3-Octaprenyl-4-hydroxybenzoate → 2-Octaprenylphenol + CO2  (cytoplasm)
   Genes: G_WP_064528219__46__1 [WP_064528219.1]

85. 2-Octaprenylphenol hydroxylase (anaerobic)
   NAD+ + 2 ATP + 2-Octaprenylphenol + 3 H2O → 3 H+ + 2 ADP + 2 Phosphate + 2-Octaprenyl-6-hydroxyphenol + NADH  (cytoplasm)

86. 2-octaprenyl-6-hydroxyphenol methylase, EC 2.1.1.222
   S-Adenosyl-L-methionine + 2-Octaprenyl-6-hydroxyphenol → H+ + S-Adenosyl-L-homocysteine + 2-Octaprenyl-6-methoxyphenol  (cytoplasm)
   Genes: G_WP_064527116__46__1 [WP_064527116.1]

87. 2-octaprenyl-6-methoxyphenol hydroxylase (NADPH)
   H+ + O2 + 2-Octaprenyl-6-methoxyphenol + NADPH → NADP+ + H2O + 2-Octaprenyl-6-methoxy-1,4-benzoquinol  (cytoplasm)
   Genes: G_WP_064523842__46__1 [WP_064523842.1]

88. 2-Octaprenyl-6-methoxy-benzoquinol methylase, EC 2.1.1.201
   S-Adenosyl-L-methionine + 2-Octaprenyl-6-methoxy-1,4-benzoquinol → H+ + S-Adenosyl-L-homocysteine + 2-Octaprenyl-3-methyl-6-methoxy- 1,4-benzoquinol  (cytoplasm)
   Genes: G_WP_049070942__46__1 [WP_049070942.1]

89. 2-Octaprenyl-3-methyl-6-methoxy-1,4-benzoquinol hydroxylase (NADPHl)
   H+ + O2 + NADPH + 2-Octaprenyl-3-methyl-6-methoxy- 1,4-benzoquinol → NADP+ + 2-Octaprenyl-3-methyl-5-hydroxy-6-methoxy-1,4-benzoquinol + H2O  (cytoplasm)
   Genes: G_WP_049070811__46__1 [WP_049070811.1]

90. 3-Dimethylubiquinonol 3-methyltransferase, EC 2.1.1.64
   S-Adenosyl-L-methionine + 2-Octaprenyl-3-methyl-5-hydroxy-6-methoxy-1,4-benzoquinol → H+ + Ubiquinol-8 + S-Adenosyl-L-homocysteine  (cytoplasm)
   Genes: G_WP_064527116__46__1 [WP_064527116.1]

91. 2-Octaprenylphenol hydroxylase (NADPH)
   H+ + O2 + 2-Octaprenylphenol + NADPH → NADP+ + H2O + 2-Octaprenyl-6-hydroxyphenol  (cytoplasm)
   Genes: G_WP_049070811__46__1 [WP_049070811.1]

92. 1-hydroxy-2-methyl-2-(E)-butenyl 4-diphosphate reductase (ipdp), EC 1.17.1.2
   H+ + 1-hydroxy-2-methyl-2-(E)-butenyl 4-diphosphate + NADH → NAD+ + H2O + Isopentenyl diphosphate  (cytoplasm)
   Genes: G_WP_054501424__46__1 [WP_054501424.1]

Subsystem: Cofactor and Prosthetic Group Biosynthesis